Alternate Carbon and Nitrogen source, D Amino acids Metabolism in Pseudomonas putida KT2440
Subsystem of m9-EX_ser__L_e:14.88Context_Model (extrevaro/e-merlin), a genome-scale metabolic model of Pseudomonas putida KT2440. It holds 12 reactions and 5 genes.
The model file names no subsystems; reactions are grouped by the subsystem or pathway that their identifiers have in BiGG, VMH, KEGG or MetaCyc, so a group may be only a fragment of its pathway.

1. Asparagine racemase
   L-Asparagine ⇌ D Asparagine  (cytosol)
   Genes: PP_3722

2. Cysteine racemase
   L-Cysteine ⇌ D-Cysteine  (cytosol)
   Genes: PP_3722

3. Methionine racemase
   L-Methionine ⇌ D-Methionine  (cytosol)
   Genes: PP_3722

4. D Amino acid dehydrogenase  D met
   D-Methionine + Flavin adenine dinucleotide oxidized + H2O → 2-keto-4-methylthiobutyrate + Flavin adenine dinucleotide reduced + Ammonium  (cytosol)
   Genes: PP_2246 or PP_4434 or PP_5270

5. D Amino acid dehydrogenase  tyr D
   Flavin adenine dinucleotide oxidized + H2O + D Tyrosine → 3-(4-Hydroxyphenyl)pyruvate + Flavin adenine dinucleotide reduced + Ammonium  (cytosol)
   Genes: PP_2246 or PP_4434 or PP_5270

6. D Amino acid dehydrogenase  val D
   Flavin adenine dinucleotide oxidized + H2O + D Valine → 3-Methyl-2-oxobutanoate + Flavin adenine dinucleotide reduced + Ammonium  (cytosol)
   Genes: PP_2246 or PP_4434 or PP_5270

7. D Amino acid dehydrogenase  arg D
   D-Arginine + Flavin adenine dinucleotide oxidized + H2O → Flavin adenine dinucleotide reduced + Ammonium + 2-Oxoarginine  (cytosol)
   Genes: PP_2246 or PP_4434 or PP_5270

8. D Amino acid dehydrogenase  leu D
   Flavin adenine dinucleotide oxidized + D Leucine + H2O → 4-Methyl-2-oxopentanoate + Flavin adenine dinucleotide reduced + Ammonium  (cytosol)
   Genes: PP_2246 or PP_4434 or PP_5270

9. D Amino acid dehydrogenase  orn D
   Flavin adenine dinucleotide oxidized + H2O + D-Ornithine → 5-Amino-2-oxopentanoate + Flavin adenine dinucleotide reduced + Ammonium  (cytosol)
   Genes: PP_2246 or PP_4434 or PP_5270

10. D Amino acid dehydrogenase  pro D
   Flavin adenine dinucleotide oxidized + D-Proline → 1-Pyrroline-2-carboxylate + Flavin adenine dinucleotide reduced + H+  (cytosol)
   Genes: PP_2246 or PP_4434 or PP_5270

11. Delta1 piperideine 2 carboxylate reductase
   1-Pyrroline-2-carboxylate + 2 H+ + Nicotinamide adenine dinucleotide phosphate - reduced → Nicotinamide adenine dinucleotide phosphate + L-Proline  (cytosol)
   Genes: PP_3591

12. D Amino acid dehydrogenase  ser D
   Flavin adenine dinucleotide oxidized + H2O + D-Serine → Flavin adenine dinucleotide reduced + Hydroxypyruvate + Ammonium  (cytosol)
   Genes: PP_4434 or PP_5270

Genes: PP_3591, PP_3722, PP_2246, PP_4434, PP_5270